Novobiocin biosynthesis in Bifidobacterium animalis subsp. lactis (strain Bl-04 / DGCC2908 / RB 4825 / SD5219)
Subsystem of Path2Models BMID000000141328, a genome-scale metabolic model of Bifidobacterium animalis subsp. lactis (strain Bl-04 / DGCC2908 / RB 4825 / SD5219). It holds 2 reactions and 3 genes.
The model assigns no subsystems; reactions are grouped by the KEGG pathway of their KEGG reaction, so a group may be only a fragment of its pathway. Arrows are two-way because the pipeline did not curate directions.

1. L-tyrosine:2-oxoglutarate aminotransferase, EC 2.6.1.1, 2.6.1.5, 2.6.1.57, 2.6.1.9
   2-oxoglutarate + L-tyrosine zwitterion <=> 3-(4-hydroxyphenyl)pyruvate + L-glutamate  (intracellular)
   Genes: Balac_0255 or Balac_1224

2. Prephenate:NAD+ oxidoreductase(decarboxylating), EC 1.3.1.12, 1.3.1.43, 1.3.1.52
   prephenate + NAD(+) <=> NADH(2-) + CO(2) + 3-(4-hydroxyphenyl)pyruvate  (intracellular)
   Genes: Balac_1150